Pathway: Phenylalanine metabolism - Arthrobacter sp. Hiyo4
KEGG pathway arty00360
Organism: Arthrobacter sp. Hiyo4 (Prokaryotes > Bacteria > Actinomycetota > Arthrobacter)
Derived from the reference map by orthology, which does not show that the pathway is active here.
Class: Metabolism > Amino acid metabolism

[Genes]
* AHiyo4_41010: phenylacetate-coenzyme
* AHiyo4_41000: acyl-coenzyme
* AHiyo4_40340: 1,2-phenylacetyl-CoA epoxidase, subunit
* AHiyo4_40330: 1,2-phenylacetyl-CoA epoxidase, subunit
* AHiyo4_40320: 1,2-phenylacetyl-CoA epoxidase, subunit
